A KEGG organism pathway
Organism: Halorubrum sp. 2020YC2 (Prokaryotes > Archaea > Methanobacteriota > Halorubrum)
Genes are placed on KEGG's reference pathway by orthology. The organism may not use every step.

Genes
  KI388_01325: anthranilate synthase component I family protein [K01657; EC 4.1.3.27]
  trpE (KI388_03940): anthranilate synthase component I [K01657; EC 4.1.3.27]
  KI388_01320: aminodeoxychorismate/anthranilate synthase component II [K01658; EC 4.1.3.27]
  KI388_03945: aminodeoxychorismate/anthranilate synthase component II [K01658; EC 4.1.3.27]
  KI388_07660: ABC transporter substrate-binding protein [K01999]
  KI388_10750: ABC transporter substrate-binding protein [K01999]
  KI388_07675: branched-chain amino acid ABC transporter permease [K01997]
  KI388_10035: branched-chain amino acid ABC transporter permease [K01997]
  KI388_07680: branched-chain amino acid ABC transporter permease [K01998]
  KI388_10030: branched-chain amino acid ABC transporter permease [K01998]
  KI388_07665: ABC transporter ATP-binding protein [K01995]
  KI388_10025: ABC transporter ATP-binding protein [K01995]
  KI388_07670: ABC transporter ATP-binding protein [K01996]
  KI388_10020: ABC transporter ATP-binding protein [K01996]
  KI388_05840: long-chain fatty acid--CoA ligase [K01897; EC 6.2.1.3]
  KI388_00370: peptide ABC transporter substrate-binding protein [K02035]
  KI388_02010: ABC transporter substrate-binding protein [K02035]
  KI388_13995: ABC transporter substrate-binding protein [K02035]
  KI388_14070: ABC transporter substrate-binding protein [K02035]
  KI388_00375: ABC transporter permease [K02033]
  KI388_02005: ABC transporter permease [K02033]
  KI388_02020: ABC transporter permease [K02033]
  KI388_02060: ABC transporter permease [K02033]
  KI388_14000: ABC transporter permease [K02033]
  KI388_00380: ABC transporter permease [K02034]
  KI388_02000: ABC transporter permease [K02034]
  KI388_02025: ABC transporter permease [K02034]
  KI388_02055: ABC transporter permease [K02034]
  KI388_14005: ABC transporter permease [K02034]
  KI388_00385: ABC transporter ATP-binding protein [K02031]
  KI388_01995: ABC transporter ATP-binding protein [K02031]
  KI388_02030: ABC transporter ATP-binding protein [K02031]
  KI388_02050: ABC transporter ATP-binding protein [K02031]
  KI388_14010: ATP-binding cassette domain-containing protein [K02031]
  KI388_00390: ATP-binding cassette domain-containing protein [K02032]
  KI388_01990: ABC transporter ATP-binding protein [K02032]
  KI388_02035: ATP-binding cassette domain-containing protein [K02032]
  KI388_02045: ATP-binding cassette domain-containing protein [K02032]
  secY (KI388_12415): preprotein translocase subunit SecY [K03076]
  ftsY (KI388_05535): signal recognition particle-docking protein FtsY [K03110]
  KI388_01165: signal recognition particle protein Srp54 [K03106; EC 3.6.5.4]

This pathway is Quorum sensing - Halorubrum sp. 2020YC2.
KEGG pathway hazz02024
Class: Cellular Processes > Cellular community - prokaryotes
